Nitrogen metabolism in an organism or community that the file does not name
Subsystem of SRR9219957.asm1 (Gibbons-Lab/2021_microbiome_course_data), a genome-scale metabolic model of an organism or community that the file does not name. It holds 8 reactions and 6 genes.
The model file names no subsystems; reactions are grouped by the subsystem or pathway that their identifiers have in BiGG, VMH, KEGG or MetaCyc, so a group may be only a fragment of its pathway.

1. Agmatine deaminase (AGMDA), EC 3.5.3.12
   Agmatine + H2O => N-Carbamoylputrescine + Ammonium  (cytosol)
   Genes: k141_58_232

2. N-carbamoylputrescine amidohydrolase (CBPAH)
   N-Carbamoylputrescine + 2 H2O + H+ => Bicarbonate + Ammonium + Putrescine  (cytosol)

3. Allantoinase (ALLTN), EC 3.5.2.5
   Allantoin + H2O => Allantoate + H+  (cytosol)
   Genes: k141_31_110

4. Carbamate kinase (CBMKr), EC 2.7.2.2
   ATP + CO2 + Ammonium <=> ADP + Carbamoyl phosphate + 2 H+  (cytosol)
   Genes: k141_7_59

5. Glutamate dehydrogenase (NAD) (GDH1), EC 1.4.1.2, 1.4.1.3, 1.4.1.4
   L-Glutamate + H2O + NAD+ <=> 2-Oxoglutarate + 2 H+ + NADH + Ammonia  (cytosol)
   Genes: k141_20_2

6. Carboxylic acid dissociation (H2CO3D)
   CO2 + H2O <=> Carbonic acid  (cytosol)
   Genes: k141_31_102

7. Nitrite Reductase (NADPH) (NTRIR2y), EC 1.7.1.4
   5 H+ + 3 NADPH + Nitrite => 2 H2O + 3 NADP+ + Ammonium  (cytosol)
   Genes: k141_31_147

8. Ureidoglycolate hydrolase (UGLYCH), EC 3.5.1.116, 3.5.3.19
   H2O + 2 H+ + (-)-Ureidoglycolate => CO2 + Glyoxylate + 2 Ammonium  (cytosol)

Genes: k141_58_232, k141_31_110, k141_7_59, k141_20_2, k141_31_102, k141_31_147